Pathway: Naphthalene degradation - Mycobacteroides abscessus subsp. bolletii 50594
KEGG pathway mabb00626
Organism: Mycobacteroides abscessus subsp. bolletii 50594 (Prokaryotes > Bacteria > Actinomycetota > Mycobacteroides)
Projected from a reference pathway through KEGG orthologs, so not all of it need apply to this organism.
Class: Metabolism > Xenobiotics biodegradation and metabolism

Reactions:
- 1-Hydroxymethylnaphthalene => 1-Naphthaldehyde. 1-Hydroxymethylnaphthalene + NAD+ <=> 1-Naphthaldehyde + NADH + H+ (R06917, EC 1.1.1.1). Catalysed by S-(hydroxymethyl)glutathione dehydrogenase / alcohol dehydrogenase: MASS_4587; alcohol dehydrogenase, propanol-preferring: MASS_2503.
- (2-Naphthyl)methanol => 2-Naphthaldehyde. (2-Naphthyl)methanol + NAD+ <=> 2-Naphthaldehyde + NADH + H+ (R06927, EC 1.1.1.1). Catalysed by S-(hydroxymethyl)glutathione dehydrogenase / alcohol dehydrogenase: MASS_4587; alcohol dehydrogenase, propanol-preferring: MASS_2503.
